Glycerolipid metabolism in Megamonas hypermegale ART12/1
Subsystem of 657316.3 (emmamglass/Bacterial_Pathogens_GENRE_Database), a genome-scale metabolic model of Megamonas hypermegale ART12/1. It holds 12 reactions and 24 genes.
The model file names no subsystems; reactions are grouped by the subsystem or pathway that their identifiers have in BiGG, VMH, KEGG or MetaCyc, so a group may be only a fragment of its pathway.
The model names genes by KEGG entries, such as vpn:A21D_00453. These are probably homologs, not this organism's own genes.

reaction | equation | compartment | EC | gene rule | PMID
rxn00610_c: Sn-Glycerol-3-Phosphate Phosphohydrolase | Glycerol-3-phosphate + H2O -> Glycerol + Phosphate | cytosol | 3.1.3.21 | vpn:A21D_00453 | -
rxn00762_c: Glycerol:Nad+ 2-Oxidoreductase | NAD + Glycerol <-> NADH + H+ + Glycerone | cytosol | 1.1.1.6 | mhg:MHY_24600 or mhg:MHY_07690 or mfun:GXM21_05575 | -
rxn00744_c: ATP:glycerone phosphotransferase | ATP + Glycerone <-> ADP + H+ + Glycerone-phosphate | cytosol | 2.7.1.29 | bwe:BcerKBAB4_0875 or ccb:Clocel_1991 | -
rxn15469_c: Digalactosyl-diacylglycerol galactohydrolase | 2,3-Di-O-acyl-1-O-(6-O-alpha-D-galactosyl-beta-D-galactosyl)-D- glycerol + H2O <-> MGDG + alpha-D-Galactose | cytosol | 3.2.1.22 | mfun:GXM21_07200 or rum:CK1_15360 or mhg:MHY_28160 or mhg:MHY_27260 or mhg:MHY_17160 | -
rxn15315_c: Triacylglycerol acylhydrolase | Triglyceride + H2O <-> 1,2-Diacyl-sn-glycerol + Fatty acid + H+ | cytosol | 3.1.1.3 | abl:A7H1H_1425 | -
rxn06219_c: UDPglucose:1,2-diacylglycerol 3-D-glucosyltransferase | UDP-glucose + 1,2-Diacyl-sn-glycerol <-> Glcbeta1->3acyl2Gro + UDP | cytosol | 2.4.1.157, 2.4.1.336 | pdo:PSDT_1127 or mfun:GXM21_09150 or mhg:MHY_22870 | -
rxn06671_c: Diglucosyl diacylglycerol synthase | UDP-glucose + Glcbeta1->3acyl2Gro <-> Diglucosyl-diacylglycerol + UDP | cytosol | 2.4.1.-, 2.4.1.315 | mfun:GXM21_09150 or mhg:MHY_22870 | -
rxn06850_c: Phosphatidylglycerol:Membrane-Derived-Oligosaccharide-D-Glucose Glycerophosphotransferase | Phosphatidylglycerol + Diglucosyl-diacylglycerol <-> Glycerophosphoglycoglycerolipid + 1,2-Diacyl-sn-glycerol | cytosol | 2.7.8.20 | mhw:ACT01_07725 or meg:DKB62_11390 or vrm:44547418_00016 | -
rxn06139_c: ATP:1,2-diacylglycerol 3-phosphotransferase | ATP + 1,2-Diacyl-sn-glycerol <-> ADP + H+ + 1,2-diacyl-sn-glycerol 3-phosphate | cytosol | 2.7.1.107 | apr:Apre_0330 or mfun:GXM21_10135 | -
rxn06140_c: Acyl-Coa:1-Acyl-Sn-Glycerol-3-Phosphate 2-O-Acyltransferase | CoA + 2 H+ + 1,2-diacyl-sn-glycerol 3-phosphate <-> 1-Acyl-sn-glycerol 3-phosphate + Acyl-CoA | cytosol | 2.3.1.51 | mhg:MHY_23800 | -
rxn05901_c: acyl-CoA:sn-glycerol-3-phosphate 1-O-acyltransferase | Acyl-CoA + H+ + Glycerol-3-phosphate <-> 1-Acyl-sn-glycerol 3-phosphate + CoA | cytosol | 2.3.1.15 | mhg:MHY_23870 or mfun:GXM21_09010 or mfun:GXM21_03080 | -
rxn15536_c: Diacylglycerol Acylhydrolase | H2O + 1,2-Diacyl-sn-glycerol <-> Carboxylic acid + Glyceride + H+ | cytosol | 3.1.1.3, 3.1.1.79 | abl:A7H1H_1425 | -